A KEGG organism pathway
Organism: Triplophysa dalaica (Eukaryotes > Animals > Fishes > Cypriniformes)
Projected from a reference pathway through KEGG orthologs, so not all of it need apply to this organism.

## Reaction sequence 1
(1) beta-D-Glucose 6-phosphate => D-Glucono-1,5-lactone 6-phosphate. beta-D-Glucose 6-phosphate + NADP+ <=> D-Glucono-1,5-lactone 6-phosphate + NADPH + H+ (R02736, EC 1.1.1.363, 1.1.1.49). Catalysed by glucose-6-phosphate 1-dehydrogenase: g6pd (130409413); hexose-6-phosphate dehydrogenase: h6pd (130424300). Alternatively: beta-D-Glucose 6-phosphate + NAD+ <=> D-Glucono-1,5-lactone 6-phosphate + NADH + H+ (R10907, EC 1.1.1.363). Catalysed by glucose-6-phosphate 1-dehydrogenase: g6pd.
(2) D-Glucono-1,5-lactone 6-phosphate => 6-Phospho-D-gluconate. D-Glucono-1,5-lactone 6-phosphate + H2O <=> 6-Phospho-D-gluconate (R02035, EC 3.1.1.31). Catalysed by 6-phosphogluconolactonase: pgls (130426716); hexose-6-phosphate dehydrogenase: h6pd.
(3) 6-Phospho-D-gluconate => D-Ribulose 5-phosphate. 6-Phospho-D-gluconate + NADP+ <=> D-Ribulose 5-phosphate + CO2 + NADPH + H+ (R01528, EC 1.1.1.44). Catalysed by 6-phosphogluconate dehydrogenase: pgd (130409637). Alternatively: 6-Phospho-D-gluconate + NAD+ <=> D-Ribulose 5-phosphate + CO2 + NADH + H+ (R10221, EC 1.1.1.343). Catalysed by 6-phosphogluconate dehydrogenase: pgd.
(4) D-Ribulose 5-phosphate <=> D-Xylulose 5-phosphate (R01529, EC 5.1.3.1). Catalysed by ribulose-phosphate 3-epimerase: rpe (130427593).
(5) From the product of step 3: D-Ribulose 5-phosphate <=> D-Ribose 5-phosphate. D-Ribose 5-phosphate <=> D-Ribulose 5-phosphate (R01056, EC 5.3.1.6). Catalysed by ribose 5-phosphate isomerase A: rpia (130431746).
(6) D-Ribose 5-phosphate + D-Xylulose 5-phosphate <=> Sedoheptulose 7-phosphate + D-Glyceraldehyde 3-phosphate. Sedoheptulose 7-phosphate + D-Glyceraldehyde 3-phosphate <=> D-Ribose 5-phosphate + D-Xylulose 5-phosphate (R01641, EC 2.2.1.1). Catalysed by transketolase: tktb (130408936), tkta (130410746).
(7) Sedoheptulose 7-phosphate + D-Glyceraldehyde 3-phosphate <=> D-Erythrose 4-phosphate + D-Fructose 6-phosphate (R08575, EC 2.2.1.2). Catalysed by transaldolase: taldo1 (130435870).
(8) D-Erythrose 4-phosphate + D-Xylulose 5-phosphate <=> D-Fructose 6-phosphate + D-Glyceraldehyde 3-phosphate. D-Fructose 6-phosphate + D-Glyceraldehyde 3-phosphate <=> D-Erythrose 4-phosphate + D-Xylulose 5-phosphate (R01067, EC 2.2.1.1). Catalysed by transketolase: tktb, tkta.
(9) D-Fructose 6-phosphate <=> alpha-D-Glucose 6-phosphate. alpha-D-Glucose 6-phosphate <=> D-Fructose 6-phosphate (R13199, EC 5.3.1.9). Catalysed by glucose-6-phosphate isomerase: gpia (130413900), gpib (130435987).
(10) alpha-D-Glucose 6-phosphate <=> beta-D-Glucose 6-phosphate (R02739, EC 5.3.1.9). Catalysed by glucose-6-phosphate isomerase: gpia, gpib.

## Reaction sequence 2
(1) alpha-D-Glucose => alpha-D-Glucose 6-phosphate. ATP + alpha-D-Glucose <=> ADP + alpha-D-Glucose 6-phosphate (R01786, EC 2.7.1.1, 2.7.1.2). Catalysed by hexokinase: hk2 (130419046), hkdc1 (130431787), hk1 (130431788); glucokinase: gck (130440187). Alternatively: alpha-D-Glucose + ADP <=> alpha-D-Glucose 6-phosphate + AMP (R09085, EC 2.7.1.147). Catalysed by ADP-dependent glucokinase: adpgk (130414046), adpgk2 (130437379).
(2) alpha-D-Glucose 6-phosphate <=> D-Fructose 6-phosphate. Reaction R13199 (gpia, gpib), as in step 9 of reaction sequence 1.
(3) D-Fructose 6-phosphate => D-Fructose 1,6-bisphosphate. ATP + D-Fructose 6-phosphate <=> ADP + D-Fructose 1,6-bisphosphate (R00756, EC 2.7.1.11). Catalysed by 6-phosphofructokinase 1: pfkma (130409458), pfklb (130410024), pfkpa (130412966), pfkpb (130417622), pfkmb (130424377), pfkla (130427313).
(4) D-Fructose 1,6-bisphosphate <=> Glycerone phosphate + D-Glyceraldehyde 3-phosphate (R01068, EC 4.1.2.13). Catalysed by fructose-bisphosphate aldolase, class I: aldocb (130407742), aldoaa (130426089), aldoca (130428582), aldob (130437596), aldoab (130439014).
(5) Glycerone phosphate <=> D-Glyceraldehyde 3-phosphate. D-Glyceraldehyde 3-phosphate <=> Glycerone phosphate (R01015, EC 5.3.1.1). Catalysed by triosephosphate isomerase (TIM): tpi1a (130416024), tpi1b (130433515).
(6) D-Glyceraldehyde 3-phosphate <=> 3-Phospho-D-glyceroyl phosphate. D-Glyceraldehyde 3-phosphate + Orthophosphate + NAD+ <=> 3-Phospho-D-glyceroyl phosphate + NADH + H+ (R01061, EC 1.2.1.12). Catalysed by glyceraldehyde 3-phosphate dehydrogenase (phosphorylating): gapdh (130432722).
(7) 3-Phospho-D-glyceroyl phosphate <=> 3-Phospho-D-glycerate. ATP + 3-Phospho-D-glycerate <=> ADP + 3-Phospho-D-glyceroyl phosphate (R01512, EC 2.7.2.3). Catalysed by phosphoglycerate kinase: pgk1 (130408365).
(8) 3-Phospho-D-glycerate <=> 2-Phospho-D-glycerate. 2-Phospho-D-glycerate <=> 3-Phospho-D-glycerate (R01518, EC 5.4.2.11). Catalysed by 2,3-bisphosphoglycerate-dependent phosphoglycerate mutase: pgam2 (130407929), pgam1b (130412249), pgam1a (130431357).
(9) 2-Phospho-D-glycerate <=> Phosphoenolpyruvate. 2-Phospho-D-glycerate <=> Phosphoenolpyruvate + H2O (R00658, EC 4.2.1.11). Catalysed by enolase 1/2/3: eno1a (130408867), eno3 (130409232), eno2 (130416020), eno1b (130424539); enolase 4: eno4 (130437427).
(10) Phosphoenolpyruvate => Pyruvate. ATP + Pyruvate <=> ADP + Phosphoenolpyruvate (R00200, EC 2.7.1.40). Catalysed by pyruvate kinase: pkmb (130414607), pklr (130432708), pkma (130435137).

## Reaction sequence 3
(1) Acetyl-CoA + Oxaloacetate <=> Citrate. Citrate + CoA <=> Acetyl-CoA + H2O + Oxaloacetate (R00351, EC 2.3.3.1). Catalysed by citrate synthase: cs (130409197).
(2) Citrate => Isocitrate. Citrate <=> cis-Aconitate + H2O (R01325, EC 4.2.1.3). Catalysed by aconitate hydratase: aco1 (130428374), aco2 (130439067). Then: Isocitrate <=> cis-Aconitate + H2O (R01900, EC 4.2.1.3). Catalysed by aconitate hydratase: aco1, aco2. Alternatively: Citrate <=> Isocitrate (R01324, EC 4.2.1.3). Catalysed by aconitate hydratase: aco1, aco2.
(3) Isocitrate => 2-Oxoglutarate. Isocitrate + NADP+ <=> Oxalosuccinate + NADPH + H+ (R01899, EC 1.1.1.42). Catalysed by isocitrate dehydrogenase: idh1 (130427914), idh2 (130435495). Then: Oxalosuccinate <=> 2-Oxoglutarate + CO2 (R00268, EC 1.1.1.42). Catalysed by isocitrate dehydrogenase: idh1, idh2. Alternatively: Isocitrate + NADP+ <=> 2-Oxoglutarate + CO2 + NADPH + H+ (R00267, EC 1.1.1.42). Catalysed by isocitrate dehydrogenase: idh1, idh2. Alternatively: Isocitrate + NAD+ <=> 2-Oxoglutarate + CO2 + NADH + H+ (R00709, EC 1.1.1.41). Catalysed by isocitrate dehydrogenase (NAD+): idh3b (130407758), idh3g (130409306), 130409535, idh3a (130414163).
(4) 2-Oxoglutarate + Enzyme N6-(lipoyl)lysine => [Dihydrolipoyllysine-residue succinyltransferase] S-succinyldihydrolipoyllysine. 2-Oxoglutarate + Thiamin diphosphate <=> 3-Carboxy-1-hydroxypropyl-ThPP + CO2 (R00621, EC 1.2.4.2). Catalysed by 2-oxoglutarate dehydrogenase E1 component: ogdhb (130411625), ogdhl (130431416), ogdha (130440125). Then: 3-Carboxy-1-hydroxypropyl-ThPP + Enzyme N6-(lipoyl)lysine <=> [Dihydrolipoyllysine-residue succinyltransferase] S-succinyldihydrolipoyllysine + Thiamin diphosphate (R03316, EC 1.2.4.2). Catalysed by 2-oxoglutarate dehydrogenase E1 component: ogdhb, ogdhl, ogdha. Alternatively: 2-Oxoglutarate + Enzyme N6-(lipoyl)lysine <=> [Dihydrolipoyllysine-residue succinyltransferase] S-succinyldihydrolipoyllysine + CO2 (R01700, EC 1.2.4.2). Catalysed by 2-oxoglutarate dehydrogenase E1 component: ogdhb, ogdhl, ogdha.
(5) [Dihydrolipoyllysine-residue succinyltransferase] S-succinyldihydrolipoyllysine => Succinyl-CoA + Enzyme N6-(dihydrolipoyl)lysine. Succinyl-CoA + Enzyme N6-(dihydrolipoyl)lysine <=> CoA + [Dihydrolipoyllysine-residue succinyltransferase] S-succinyldihydrolipoyllysine (R02570, EC 2.3.1.61). Catalysed by 2-oxoglutarate dehydrogenase E2 component (dihydrolipoamide succinyltransferase): dlst (130437353).
(6) Enzyme N6-(dihydrolipoyl)lysine => Enzyme N6-(lipoyl)lysine. Enzyme N6-(dihydrolipoyl)lysine + NAD+ <=> Enzyme N6-(lipoyl)lysine + NADH + H+ (R07618, EC 1.8.1.4). Catalysed by dihydrolipoyl dehydrogenase: dldh (130414167).
(7) Succinyl-CoA <=> Succinate. GTP + Succinate + CoA <=> GDP + Orthophosphate + Succinyl-CoA (R00432, EC 6.2.1.4). Catalysed by succinyl-CoA synthetase alpha subunit: suclg1 (130410587); succinyl-CoA synthetase beta subunit: suclg2 (130410317), sucla2 (130424517). Alternatively: ITP + Succinate + CoA <=> IDP + Orthophosphate + Succinyl-CoA (R00727, EC 6.2.1.4). Catalysed by succinyl-CoA synthetase alpha subunit: suclg1; succinyl-CoA synthetase beta subunit: suclg2, sucla2.
(8) Succinate <=> Fumarate. Quinone + Succinate <=> Hydroquinone + Fumarate (R02164, EC 1.3.5.1). Catalysed by succinate dehydrogenase (ubiquinone) flavoprotein subunit: sdha (130416055); succinate dehydrogenase (ubiquinone) iron-sulfur subunit: sdhb (130430000); succinate dehydrogenase (ubiquinone) cytochrome b560 subunit: sdhc (130418526); succinate dehydrogenase (ubiquinone) membrane anchor subunit: sdhdb (130428254).
(9) Fumarate <=> (S)-Malate. (S)-Malate <=> Fumarate + H2O (R01082, EC 4.2.1.2). Catalysed by fumarate hydratase, class II: fh (130439474).
(10) (S)-Malate <=> Oxaloacetate. (S)-Malate + NAD+ <=> Oxaloacetate + NADH + H+ (R00342, EC 1.1.1.37). Catalysed by malate dehydrogenase: mdh1aa (130413804), mdh1ab (130436934); malate dehydrogenase: mdh2 (130411787).

## Reaction sequence 4
(1) Glycine + Lipoylprotein <=> [Protein]-S8-aminomethyldihydrolipoyllysine + CO2 (R03425, EC 1.4.4.2). Catalysed by glycine cleavage system P protein (glycine dehydrogenase): gldc (130419565).
(2) [Protein]-S8-aminomethyldihydrolipoyllysine + Tetrahydrofolate <=> Dihydrolipoylprotein + 5,10-Methylenetetrahydrofolate + Ammonia (R04125, EC 2.1.2.10). Catalysed by glycine cleavage system T protein (aminomethyltransferase): amt (130439950).
(3) Dihydrolipoylprotein => Lipoylprotein. Dihydrolipoylprotein + NAD+ <=> Lipoylprotein + NADH + H+ (R03815, EC 1.8.1.4). Catalysed by dihydrolipoyl dehydrogenase: dldh.
(4) From the substrate of step 2: Glycine + Tetrahydrofolate => Ammonia + 5,10-Methylenetetrahydrofolate. Glycine + Tetrahydrofolate + NAD+ <=> 5,10-Methylenetetrahydrofolate + Ammonia + CO2 + NADH + H+ (R01221, EC 1.4.1.27). Catalysed by glycine cleavage system P protein (glycine dehydrogenase): gldc; dihydrolipoyl dehydrogenase: dldh; glycine cleavage system T protein (aminomethyltransferase): amt; glycine cleavage system H protein: gcshb (130421530), gcsha (130435590).

## Reaction sequence 5
(1) 3-Phospho-D-glycerate => 3-Phosphonooxypyruvate. 3-Phospho-D-glycerate + NAD+ <=> 3-Phosphonooxypyruvate + NADH + H+ (R01513, EC 1.1.1.95). Catalysed by D-3-phosphoglycerate dehydrogenase / 2-oxoglutarate reductase: phgdh (130427452).
(2) 3-Phosphonooxypyruvate => O-Phospho-L-serine. O-Phospho-L-serine + 2-Oxoglutarate <=> 3-Phosphonooxypyruvate + L-Glutamate (R04173, EC 2.6.1.52). Catalysed by phosphoserine aminotransferase: psat1 (130419880).
(3) O-Phospho-L-serine => L-Serine. O-Phospho-L-serine + H2O <=> L-Serine + Orthophosphate (R00582, EC 3.1.3.3). Catalysed by phosphoserine phosphatase: psph (130429212).

## Reaction sequence 6
(1) Propanoyl-CoA => (S)-Methylmalonyl-CoA. ATP + Propanoyl-CoA + HCO3- <=> ADP + Orthophosphate + (S)-Methylmalonyl-CoA (R01859, EC 6.4.1.3). Catalysed by propionyl-CoA carboxylase alpha subunit: pcca (130434114); propionyl-CoA carboxylase beta subunit: pccb (130415737).
(2) (S)-Methylmalonyl-CoA => (R)-Methylmalonyl-CoA. (R)-Methylmalonyl-CoA <=> (S)-Methylmalonyl-CoA (R02765, EC 5.1.99.1). Catalysed by methylmalonyl-CoA/ethylmalonyl-CoA epimerase: mcee (130426425).
(3) (R)-Methylmalonyl-CoA <=> Succinyl-CoA (R00833, EC 5.4.99.2). Catalysed by methylmalonyl-CoA mutase: mmut (130434841).

## Reaction sequence 7 (genes listed for only part of it)
(1) CO2 + D-Ribulose 1,5-bisphosphate => 3-Phospho-D-glycerate. Reaction R00024. No gene is listed for this step.
(2) 3-Phospho-D-glycerate <=> 3-Phospho-D-glyceroyl phosphate. Reaction R01512 (pgk1), as in step 7 of reaction sequence 2.
(3) 3-Phospho-D-glyceroyl phosphate <=> D-Glyceraldehyde 3-phosphate. Reaction R01061 (gapdh), as in step 6 of reaction sequence 2.
(4) D-Glyceraldehyde 3-phosphate <=> Glycerone phosphate. Reaction R01015 (tpi1a, tpi1b), as in step 5 of reaction sequence 2.
(5) D-Glyceraldehyde 3-phosphate + Glycerone phosphate <=> D-Fructose 1,6-bisphosphate. Reaction R01068 (aldocb, aldoaa, aldoca, aldob, aldoab), as in step 4 of reaction sequence 2.
(6) D-Fructose 1,6-bisphosphate => D-Fructose 6-phosphate. D-Fructose 1,6-bisphosphate + H2O <=> D-Fructose 6-phosphate + Orthophosphate (R00762, EC 3.1.3.11). Catalysed by fructose-1,6-bisphosphatase I: fbp2 (130419087), fbp1b (130419281), fbp1a (130419322).
(7) D-Fructose 6-phosphate + D-Glyceraldehyde 3-phosphate <=> D-Erythrose 4-phosphate + D-Xylulose 5-phosphate. Reaction R01067 (tktb, tkta), as in step 8 of reaction sequence 1.
(8) D-Erythrose 4-phosphate + Glycerone phosphate => Sedoheptulose 1,7-bisphosphate. Sedoheptulose 1,7-bisphosphate <=> Glycerone phosphate + D-Erythrose 4-phosphate (R01829, EC 4.1.2.13). Catalysed by fructose-bisphosphate aldolase, class I: aldocb, aldoaa, aldoca, aldob, aldoab.
(9) From the product of step 7: D-Erythrose 4-phosphate + D-Fructose 6-phosphate <=> Sedoheptulose 7-phosphate + D-Glyceraldehyde 3-phosphate. Reaction R08575 (taldo1), as in step 7 of reaction sequence 1.
(10) From the product of step 8: Sedoheptulose 1,7-bisphosphate => Sedoheptulose 7-phosphate. Reaction R01845. No gene is listed for this step.
(11) Sedoheptulose 7-phosphate + D-Glyceraldehyde 3-phosphate <=> D-Ribose 5-phosphate + D-Xylulose 5-phosphate. Reaction R01641 (tktb, tkta), as in step 6 of reaction sequence 1.
(12) D-Ribose 5-phosphate <=> D-Ribulose 5-phosphate. Reaction R01056 (rpia), as in step 5 of reaction sequence 1.
(13) From the product of step 11: D-Xylulose 5-phosphate <=> D-Ribulose 5-phosphate. Reaction R01529 (rpe), as in step 4 of reaction sequence 1.
(14) D-Ribulose 5-phosphate => D-Ribulose 1,5-bisphosphate. Reaction R01523. No gene is listed for this step.

## Reaction sequence 8 (genes listed for only part of it)
(1) D-Ribulose 1,5-bisphosphate => 2-Phosphoglycolate + 3-Phospho-D-glycerate. Reaction R03140. No gene is listed for this step.
(2) 2-Phosphoglycolate => Glycolate. 2-Phosphoglycolate + H2O <=> Glycolate + Orthophosphate (R01334, EC 3.1.3.18). Catalysed by phosphoglycolate phosphatase: pgp (130438941).
(3) Glycolate + Oxygen <=> Glyoxylate + Hydrogen peroxide (R00475, EC 1.1.3.15). Catalysed by (S)-2-hydroxy-acid oxidase: hao2 (130427891), hao1 (130436816).
(4) Hydrogen peroxide => Oxygen. 2 Hydrogen peroxide <=> Oxygen + 2 H2O (R00009, EC 1.11.1.6). Catalysed by catalase: 130414112, 130414269.
(5) From the product of step 3: Glyoxylate + L-Glutamate => 2-Oxoglutarate + Glycine. Glycine + 2-Oxoglutarate <=> Glyoxylate + L-Glutamate (R00372, EC 2.6.1.44). Catalysed by alanine-glyoxylate transaminase / (R)-3-amino-2-methylpropionate-pyruvate transaminase: agxt2 (130407894); alanine-glyoxylate transaminase / serine-glyoxylate transaminase / serine-pyruvate transaminase: agxtb (130418375).
  Alternative to step 5: Glyoxylate => Glycine. L-Alanine + Glyoxylate <=> Pyruvate + Glycine (R00369, EC 2.6.1.44). Catalysed by alanine-glyoxylate transaminase / (R)-3-amino-2-methylpropionate-pyruvate transaminase: agxt2; alanine-glyoxylate transaminase / serine-glyoxylate transaminase / serine-pyruvate transaminase: agxtb.
(6) Glycine => L-Serine. 5,10-Methylenetetrahydrofolate + Glycine + H2O <=> Tetrahydrofolate + L-Serine (R00945, EC 2.1.2.1). Catalysed by glycine hydroxymethyltransferase: shmt2 (130424663), shmt1 (130426732).
(7) L-Serine + Glyoxylate <=> Hydroxypyruvate + Glycine (R00588, EC 2.6.1.45). Catalysed by alanine-glyoxylate transaminase / serine-glyoxylate transaminase / serine-pyruvate transaminase: agxtb.
(8) Hydroxypyruvate => D-Glycerate. Reaction R01388 or R01392. No gene is listed for this step.
(9) D-Glycerate => 3-Phospho-D-glycerate. Reaction R01514. No gene is listed for this step.
(10) From the product of step 7: Glycine => Ammonia. Reaction R01221 (gldc, dldh, amt, gcshb, gcsha), as in step 4 of reaction sequence 4.

## Reaction sequence 9 (genes listed for only part of it)
(1) Propanoyl-CoA => Propenoyl-CoA. Electron-transferring flavoprotein + Propanoyl-CoA <=> Reduced electron-transferring flavoprotein + Propenoyl-CoA (R04432, EC 1.3.8.1). Catalysed by butyryl-CoA dehydrogenase: acads (130412262). Alternatively: Propanoyl-CoA + Oxygen <=> Propenoyl-CoA + Hydrogen peroxide (R12356, EC 1.3.3.6). Catalysed by acyl-CoA oxidase: acox3 (130411303), acox1 (130417924).
(2) Propenoyl-CoA => 3-Hydroxypropionyl-CoA. 3-Hydroxypropionyl-CoA <=> Propenoyl-CoA + H2O (R03045, EC 4.2.1.17). Catalysed by enoyl-CoA hydratase: echs1 (130431726).
(3) 3-Hydroxypropionyl-CoA => 3-Hydroxypropanoate. 3-Hydroxypropanoate + CoA <=> 3-Hydroxypropionyl-CoA + H2O (R03158, EC 3.1.2.4). Catalysed by 3-hydroxyisobutyryl-CoA hydrolase: hibch (130427448).
(4) 3-Hydroxypropanoate => 3-Oxopropanoate. Reaction R01608. No gene is listed for this step.
(5) 3-Oxopropanoate => Acetyl-CoA. 3-Oxopropanoate + CoA + NAD+ <=> Acetyl-CoA + CO2 + NADH + H+ (R00705, EC 1.2.1.18, 1.2.1.27). Catalysed by malonate-semialdehyde dehydrogenase (acetylating) / methylmalonate-semialdehyde dehydrogenase: aldh6a1 (130437339). Alternatively: 3-Oxopropanoate + CoA + NADP+ <=> Acetyl-CoA + CO2 + NADPH + H+ (R00706, EC 1.2.1.18). Catalysed by malonate-semialdehyde dehydrogenase (acetylating) / methylmalonate-semialdehyde dehydrogenase: aldh6a1.

## Reaction sequence 10 (genes listed for only part of it)
(1) Phosphoenolpyruvate => Oxaloacetate. Reaction R00345. No gene is listed for this step.
(2) Oxaloacetate <=> L-Aspartate. L-Aspartate + 2-Oxoglutarate <=> Oxaloacetate + L-Glutamate (R00355, EC 2.6.1.1). Catalysed by aspartate aminotransferase, cytoplasmic: got1 (130432224); aspartate aminotransferase, mitochondrial: got2b (130420737), got2a (130435991).
(3) L-Aspartate <=> Oxaloacetate. Reaction R00355 (got1, got2b, got2a), as in step 2 of reaction sequence 10.
(4) Oxaloacetate <=> (S)-Malate. Reaction R00342 (mdh1aa, mdh1ab, mdh2), as in step 10 of reaction sequence 3.
(5) (S)-Malate <=> Pyruvate. (S)-Malate + NAD+ <=> Pyruvate + CO2 + NADH + H+ (R00214, EC 1.1.1.38). Catalysed by malate dehydrogenase (oxaloacetate-decarboxylating): me2 (130418940).
(6) Pyruvate <=> L-Alanine. L-Alanine + 2-Oxoglutarate <=> Pyruvate + L-Glutamate (R00258, EC 2.6.1.2). Catalysed by alanine transaminase: gpt (130417387), 130418219, gpt2 (130428384), gptl (130434486), si:ch211-217a12.1 (130439119).
(7) L-Alanine <=> Pyruvate. Reaction R00258 (gpt, 130418219, gpt2, gptl, si:ch211-217a12.1), as in step 6 of reaction sequence 10.
(8) Pyruvate => Phosphoenolpyruvate. Reaction R00206. No gene is listed for this step.

## Further reactions
  Crotonoyl-CoA <=> (S)-3-Hydroxybutanoyl-CoA. (S)-3-Hydroxybutanoyl-CoA <=> Crotonoyl-CoA + H2O (R03026, EC 4.2.1.17). Catalysed by enoyl-CoA hydratase: echs1.
  Acetoacetyl-CoA <=> Acetyl-CoA. 2 Acetyl-CoA <=> CoA + Acetoacetyl-CoA (R00238, EC 2.3.1.9). Catalysed by acetyl-CoA C-acetyltransferase: acat1 (130411703), acat2 (130434867).
  (2S)-Ethylmalonyl-CoA <=> (2R)-Ethylmalonyl-CoA (R09979, EC 5.1.99.1). Catalysed by methylmalonyl-CoA/ethylmalonyl-CoA epimerase: mcee.
  Pyruvate => Oxaloacetate. ATP + Pyruvate + HCO3- <=> ADP + Orthophosphate + Oxaloacetate (R00344, EC 6.4.1.1). Catalysed by pyruvate carboxylase: pcxa (130407727), pcxb (130430078).
  D-Glycerate => 2-Phospho-D-glycerate. D-Glycerate + ATP <=> 2-Phospho-D-glycerate + ADP (R08572, EC 2.7.1.165). Catalysed by glycerate 2-kinase: glyctk (130425269).
  Acetate => Acetyl-CoA. ATP + Acetate + CoA <=> AMP + Diphosphate + Acetyl-CoA (R00235, EC 6.2.1.1). Catalysed by acetyl-CoA synthetase: acss2 (130409224), acss2l (130417291), acss1 (130436467).
  Glycerone => Glycerone phosphate. ATP + Glycerone <=> ADP + Glycerone phosphate (R01011, EC 2.7.1.29). Catalysed by triose/dihydroxyacetone kinase / FAD-AMP lyase (cyclizing): tkfc (130425456).
  (S)-Malate <=> Pyruvate + CO2. (S)-Malate + NADP+ <=> Pyruvate + CO2 + NADPH + H+ (R00216, EC 1.1.1.40). Catalysed by malate dehydrogenase (oxaloacetate-decarboxylating)(NADP+): me3 (130427390), me1 (130432934).
  D-Ribose 5-phosphate <=> 5-Phospho-alpha-D-ribose 1-diphosphate. ATP + D-Ribose 5-phosphate <=> AMP + 5-Phospho-alpha-D-ribose 1-diphosphate (R01049, EC 2.7.6.1). Catalysed by ribose-phosphate pyrophosphokinase: prps1a (130418835), prps1b (130438423).
  2-Oxoglutarate <=> L-Glutamate. L-Glutamate + NADP+ + H2O <=> 2-Oxoglutarate + Ammonia + NADPH + H+ (R00248, EC 1.4.1.3). Catalysed by glutamate dehydrogenase (NAD(P)+): glud1a (130431588), glud1b (130438832).
  Pyruvate => Acetyl-CoA. Pyruvate + CoA + NAD+ <=> Acetyl-CoA + CO2 + NADH + H+ (R00209, EC 1.2.1.104). Catalysed by pyruvate dehydrogenase E1 component subunit alpha: pdha1a (130418818); pyruvate dehydrogenase E1 component subunit beta: 130430051, pdhb (130430056); dihydrolipoyl dehydrogenase: dldh; pyruvate dehydrogenase E2 component (dihydrolipoyllysine-residue acetyltransferase): dlat (130407654).
  Butanoyl-CoA => Crotonoyl-CoA. Butanoyl-CoA + FAD <=> FADH2 + Crotonoyl-CoA (R01175, EC 1.3.3.6, 1.3.8.1). Catalysed by acyl-CoA oxidase: acox3, acox1; butyryl-CoA dehydrogenase: acads.
  2-Oxoglutarate => Succinyl-CoA. 2-Oxoglutarate + CoA + NAD+ <=> Succinyl-CoA + CO2 + NADH + H+ (R08549, EC 1.2.1.105). Catalysed by 2-oxoglutarate dehydrogenase E1 component: ogdhb, ogdhl, ogdha; dihydrolipoyl dehydrogenase: dldh; 2-oxoglutarate dehydrogenase E2 component (dihydrolipoamide succinyltransferase): dlst.
  alpha-D-Glucose 6-phosphate <=> beta-D-Fructose 6-phosphate (R02740, EC 5.3.1.9). Catalysed by glucose-6-phosphate isomerase: gpia, gpib.
  L-Serine => Ammonia + Pyruvate. L-Serine <=> Pyruvate + Ammonia (R00220, EC 4.3.1.17, 4.3.1.19). Catalysed by threonine dehydratase: 130432269; L-serine/L-threonine ammonia-lyase: 130436444, 130436692.
  Formaldehyde => Formate. S-Formylglutathione + H2O <=> Formate + Glutathione (R00527, EC 3.1.2.12). Catalysed by S-formylglutathione hydrolase: esd (130427094).
  Formaldehyde => Formate. S-(Hydroxymethyl)glutathione + NAD+ <=> S-Formylglutathione + NADH + H+ (R06983, EC 1.1.1.284). Catalysed by S-(hydroxymethyl)glutathione dehydrogenase / alcohol dehydrogenase: 130431369, 130437642, adh5 (130437918).

The pathway described above: Carbon metabolism - Triplophysa dalaica
KEGG pathway tdw01200
Class: Pathway map

Carbon metabolism is the most basic aspect of life. This map presents an overall view of central carbon metabolism, where the number of carbons is shown for each compound denoted by a circle, excluding a cofactor (CoA, CoM, THF, or THMPT) that is replaced by an asterisk. The map contains carbon utilization pathways of glycolysis (map00010), pentose phosphate pathway (map00030), and citrate cycle (map00020), and six known carbon fixation pathways (map00710 and map00720) as well as some pathways of methane metabolism (map00680). The six carbon fixation pathways are: (1) reductive pentose phosphate cycle (Calvin cycle) in plants and cyanobacteria that perform oxygenic photosynthesis, (2) reductive citrate cycle in photosynthetic green sulfur bacteria and some chemolithoautotrophs, (3) 3-hydroxypropionate bi-cycle in photosynthetic green nonsulfur bacteria, two variants of 4-hydroxybutyrate pathways in Crenarchaeota called (4) hydroxypropionate-hydroxybutyrate cycle and (5) dicarboxylate-hydroxybutyrate cycle, and (6) reductive acetyl-CoA pathway in methanogenic bacteria.

## Modules complete in this genome
  Serine biosynthesis, glycerate-3P => serine (M00020)
  Citrate cycle, first carbon oxidation, oxaloacetate => 2-oxoglutarate (M00010)
  Citrate cycle, second carbon oxidation, 2-oxoglutarate => oxaloacetate (M00011)
  Glycolysis, core module involving three-carbon compounds (M00002)
  Pentose phosphate pathway (Pentose phosphate cycle) (M00004)
  PRPP biosynthesis, ribose-5P => PRPP (M00005)
  Pentose phosphate pathway, oxidative phase, glucose-6P => ribulose-5P (M00006)
  Glycolysis (Embden-Meyerhof pathway), glucose => pyruvate (M00001)
  Pentose phosphate pathway, non-oxidative phase, fructose-6P => ribose-5P (M00007)
  Citrate cycle (TCA cycle, Krebs cycle) (M00009)
  Propanoyl-CoA metabolism, propanoyl-CoA => succinyl-CoA (M00741)
  Glycine cleavage system (M00621)
  Pyruvate oxidation, pyruvate => acetyl-CoA (M00307)
